Metabolic pathways - Stomoxys calcitrans (stable fly) (part 1 of 8)
KEGG pathway scac01100
Organism: Stomoxys calcitrans (stable fly) (Eukaryotes > Animals > Insects > Diptera)
Genes are placed on KEGG's reference pathway by orthology. The organism may not use every step.
Only part of this genome's gene assignments is listed here.
Class: Pathway map

[Fatty acid biosynthesis, elongation (module M00083, complete in this genome)]
1) Acetyl-[acyl-carrier protein] + Malonyl-[acyl-carrier protein] <=> Acetoacetyl-[acp]. Acetyl-[acyl-carrier protein] + Malonyl-[acyl-carrier protein] <=> Acetoacetyl-[acp] + CO2 + Acyl-carrier protein (R04355, EC 2.3.1.179, 2.3.1.85). Catalysed by fatty acid synthase, animal type: FASN1 (106087025); 3-oxoacyl-[acyl-carrier-protein] synthase II: 106090857.
2) Acetoacetyl-[acp] <=> (3R)-3-Hydroxybutanoyl-[acyl-carrier protein]. (3R)-3-Hydroxybutanoyl-[acyl-carrier protein] + NADP+ <=> Acetoacetyl-[acp] + NADPH + H+ (R04533, EC 2.3.1.85). Catalysed by fatty acid synthase, animal type: FASN1.
3) (3R)-3-Hydroxybutanoyl-[acyl-carrier protein] <=> But-2-enoyl-[acyl-carrier protein]. (3R)-3-Hydroxybutanoyl-[acyl-carrier protein] <=> But-2-enoyl-[acyl-carrier protein] + H2O (R04428, EC 2.3.1.85). Catalysed by fatty acid synthase, animal type: FASN1.
4) But-2-enoyl-[acyl-carrier protein] <=> Butyryl-[acp]. Butyryl-[acp] + NADP+ <=> But-2-enoyl-[acyl-carrier protein] + NADPH + H+ (R04430, EC 2.3.1.85, 1.3.1.-). Catalysed by fatty acid synthase, animal type: FASN1; mitochondrial enoyl-[acyl-carrier protein] reductase / trans-2-enoyl-CoA reductase: 106081242.
5) Butyryl-[acp] + Malonyl-[acyl-carrier protein] <=> 3-Oxohexanoyl-[acp]. Butyryl-[acp] + Malonyl-[acyl-carrier protein] <=> 3-Oxohexanoyl-[acp] + CO2 + Acyl-carrier protein (R04952, EC 2.3.1.179, 2.3.1.85). Catalysed by fatty acid synthase, animal type: FASN1; 3-oxoacyl-[acyl-carrier-protein] synthase II: 106090857.
6) 3-Oxohexanoyl-[acp] <=> (3R)-3-Hydroxyhexanoyl-[acyl-carrier protein]. (3R)-3-Hydroxyhexanoyl-[acyl-carrier protein] + NADP+ <=> 3-Oxohexanoyl-[acp] + NADPH + H+ (R04953, EC 2.3.1.85). Catalysed by fatty acid synthase, animal type: FASN1.
7) (3R)-3-Hydroxyhexanoyl-[acyl-carrier protein] <=> trans-Hex-2-enoyl-[acp]. (3R)-3-Hydroxyhexanoyl-[acyl-carrier protein] <=> trans-Hex-2-enoyl-[acp] + H2O (R04954, EC 2.3.1.85). Catalysed by fatty acid synthase, animal type: FASN1.
8) trans-Hex-2-enoyl-[acp] <=> Hexanoyl-[acp]. Hexanoyl-[acp] + NADP+ <=> trans-Hex-2-enoyl-[acp] + NADPH + H+ (R04956, EC 2.3.1.85, 1.3.1.-). Catalysed by fatty acid synthase, animal type: FASN1; mitochondrial enoyl-[acyl-carrier protein] reductase / trans-2-enoyl-CoA reductase: 106081242.
9) Hexanoyl-[acp] + Malonyl-[acyl-carrier protein] <=> 3-Oxooctanoyl-[acp]. Hexanoyl-[acp] + Malonyl-[acyl-carrier protein] <=> 3-Oxooctanoyl-[acp] + CO2 + Acyl-carrier protein (R04957, EC 2.3.1.179, 2.3.1.85). Catalysed by fatty acid synthase, animal type: FASN1; 3-oxoacyl-[acyl-carrier-protein] synthase II: 106090857.
10) 3-Oxooctanoyl-[acp] <=> (3R)-3-Hydroxyoctanoyl-[acyl-carrier protein]. (3R)-3-Hydroxyoctanoyl-[acyl-carrier protein] + NADP+ <=> 3-Oxooctanoyl-[acp] + NADPH + H+ (R04536, EC 2.3.1.85). Catalysed by fatty acid synthase, animal type: FASN1.
11) (3R)-3-Hydroxyoctanoyl-[acyl-carrier protein] <=> trans-Oct-2-enoyl-[acp]. (3R)-3-Hydroxyoctanoyl-[acyl-carrier protein] <=> trans-Oct-2-enoyl-[acp] + H2O (R04537, EC 2.3.1.85). Catalysed by fatty acid synthase, animal type: FASN1.
12) trans-Oct-2-enoyl-[acp] <=> Octanoyl-[acp]. Octanoyl-[acp] + NADP+ <=> trans-Oct-2-enoyl-[acp] + NADPH + H+ (R04959, EC 2.3.1.85, 1.3.1.-). Catalysed by fatty acid synthase, animal type: FASN1; mitochondrial enoyl-[acyl-carrier protein] reductase / trans-2-enoyl-CoA reductase: 106081242.
13) Octanoyl-[acp] + Malonyl-[acyl-carrier protein] <=> 3-Oxodecanoyl-[acp]. Octanoyl-[acp] + Malonyl-[acyl-carrier protein] <=> 3-Oxodecanoyl-[acp] + CO2 + Acyl-carrier protein (R04960, EC 2.3.1.179, 2.3.1.85). Catalysed by fatty acid synthase, animal type: FASN1; 3-oxoacyl-[acyl-carrier-protein] synthase II: 106090857.
14) 3-Oxodecanoyl-[acp] <=> (3R)-3-Hydroxydecanoyl-[acyl-carrier protein]. (3R)-3-Hydroxydecanoyl-[acyl-carrier protein] + NADP+ <=> 3-Oxodecanoyl-[acp] + NADPH (R04534, EC 2.3.1.85). Catalysed by fatty acid synthase, animal type: FASN1.
15) (3R)-3-Hydroxydecanoyl-[acyl-carrier protein] <=> trans-Dec-2-enoyl-[acp]. (3R)-3-Hydroxydecanoyl-[acyl-carrier protein] <=> trans-Dec-2-enoyl-[acp] + H2O (R04535, EC 2.3.1.85). Catalysed by fatty acid synthase, animal type: FASN1.
16) trans-Dec-2-enoyl-[acp] <=> Decanoyl-[acp]. Decanoyl-[acp] + NADP+ <=> trans-Dec-2-enoyl-[acp] + NADPH + H+ (R04962, EC 2.3.1.85, 1.3.1.-). Catalysed by fatty acid synthase, animal type: FASN1; mitochondrial enoyl-[acyl-carrier protein] reductase / trans-2-enoyl-CoA reductase: 106081242.
17) Decanoyl-[acp] + Malonyl-[acyl-carrier protein] <=> 3-Oxododecanoyl-[acp]. Decanoyl-[acp] + Malonyl-[acyl-carrier protein] <=> 3-Oxododecanoyl-[acp] + CO2 + Acyl-carrier protein (R04963, EC 2.3.1.179, 2.3.1.85). Catalysed by fatty acid synthase, animal type: FASN1; 3-oxoacyl-[acyl-carrier-protein] synthase II: 106090857.
18) 3-Oxododecanoyl-[acp] <=> (3R)-3-Hydroxydodecanoyl-[acyl-carrier protein]. (3R)-3-Hydroxydodecanoyl-[acyl-carrier protein] + NADP+ <=> 3-Oxododecanoyl-[acp] + NADPH + H+ (R04964, EC 2.3.1.85). Catalysed by fatty acid synthase, animal type: FASN1.
19) (3R)-3-Hydroxydodecanoyl-[acyl-carrier protein] <=> trans-Dodec-2-enoyl-[acp]. (3R)-3-Hydroxydodecanoyl-[acyl-carrier protein] <=> trans-Dodec-2-enoyl-[acp] + H2O (R04965, EC 2.3.1.85). Catalysed by fatty acid synthase, animal type: FASN1.
20) trans-Dodec-2-enoyl-[acp] <=> Dodecanoyl-[acyl-carrier protein]. Dodecanoyl-[acyl-carrier protein] + NADP+ <=> trans-Dodec-2-enoyl-[acp] + NADPH + H+ (R04725, EC 2.3.1.85, 1.3.1.-). Catalysed by fatty acid synthase, animal type: FASN1; mitochondrial enoyl-[acyl-carrier protein] reductase / trans-2-enoyl-CoA reductase: 106081242.
21) Dodecanoyl-[acyl-carrier protein] + Malonyl-[acyl-carrier protein] <=> 3-Oxotetradecanoyl-[acp]. Dodecanoyl-[acyl-carrier protein] + Malonyl-[acyl-carrier protein] <=> 3-Oxotetradecanoyl-[acp] + CO2 + Acyl-carrier protein (R04726, EC 2.3.1.179, 2.3.1.85). Catalysed by fatty acid synthase, animal type: FASN1; 3-oxoacyl-[acyl-carrier-protein] synthase II: 106090857.
22) 3-Oxotetradecanoyl-[acp] <=> (3R)-3-Hydroxytetradecanoyl-[acyl-carrier protein]. (3R)-3-Hydroxytetradecanoyl-[acyl-carrier protein] + NADP+ <=> 3-Oxotetradecanoyl-[acp] + NADPH + H+ (R04566, EC 2.3.1.85). Catalysed by fatty acid synthase, animal type: FASN1.
23) (3R)-3-Hydroxytetradecanoyl-[acyl-carrier protein] <=> trans-Tetradec-2-enoyl-[acp]. (3R)-3-Hydroxytetradecanoyl-[acyl-carrier protein] <=> trans-Tetradec-2-enoyl-[acp] + H2O (R04568, EC 2.3.1.85). Catalysed by fatty acid synthase, animal type: FASN1.
24) trans-Tetradec-2-enoyl-[acp] <=> Tetradecanoyl-[acp]. Tetradecanoyl-[acp] + NADP+ <=> trans-Tetradec-2-enoyl-[acp] + NADPH + H+ (R04967, EC 2.3.1.85, 1.3.1.-). Catalysed by fatty acid synthase, animal type: FASN1; mitochondrial enoyl-[acyl-carrier protein] reductase / trans-2-enoyl-CoA reductase: 106081242.
25) Tetradecanoyl-[acp] + Malonyl-[acyl-carrier protein] <=> 3-Oxohexadecanoyl-[acp]. Tetradecanoyl-[acp] + Malonyl-[acyl-carrier protein] <=> 3-Oxohexadecanoyl-[acp] + CO2 + Acyl-carrier protein (R04968, EC 2.3.1.179, 2.3.1.85). Catalysed by fatty acid synthase, animal type: FASN1; 3-oxoacyl-[acyl-carrier-protein] synthase II: 106090857.
26) 3-Oxohexadecanoyl-[acp] <=> (3R)-3-Hydroxypalmitoyl-[acyl-carrier protein]. (3R)-3-Hydroxypalmitoyl-[acyl-carrier protein] + NADP+ <=> 3-Oxohexadecanoyl-[acp] + NADPH + H+ (R04543, EC 2.3.1.85). Catalysed by fatty acid synthase, animal type: FASN1.
27) (3R)-3-Hydroxypalmitoyl-[acyl-carrier protein] <=> trans-Hexadec-2-enoyl-[acp]. (3R)-3-Hydroxypalmitoyl-[acyl-carrier protein] <=> trans-Hexadec-2-enoyl-[acp] + H2O (R04544, EC 2.3.1.85). Catalysed by fatty acid synthase, animal type: FASN1.
28) trans-Hexadec-2-enoyl-[acp] <=> Hexadecanoyl-[acp]. Hexadecanoyl-[acp] + NADP+ <=> trans-Hexadec-2-enoyl-[acp] + NADPH + H+ (R04970, EC 2.3.1.85, 1.3.1.-). Catalysed by fatty acid synthase, animal type: FASN1; mitochondrial enoyl-[acyl-carrier protein] reductase / trans-2-enoyl-CoA reductase: 106081242.

[beta-Oxidation (module M00087, complete in this genome)]
1) Palmitoyl-CoA <=> trans-Hexadec-2-enoyl-CoA. Palmitoyl-CoA + FAD <=> trans-Hexadec-2-enoyl-CoA + FADH2 (R01279, EC 1.3.3.6, 1.3.8.7, 1.3.8.9). Catalysed by acyl-CoA oxidase: 106083478, 106094281, 106094282; acyl-CoA dehydrogenase: Mcad (106087787); very long chain acyl-CoA dehydrogenase: Acadvl (106091613).
2) trans-Hexadec-2-enoyl-CoA <=> (S)-3-Hydroxyhexadecanoyl-CoA. (S)-3-Hydroxyhexadecanoyl-CoA <=> trans-Hexadec-2-enoyl-CoA + H2O (R04738, EC 4.2.1.17). Catalysed by enoyl-CoA hydratase: Echs1 (106082145); enoyl-CoA hydratase / long-chain 3-hydroxyacyl-CoA dehydrogenase: Mtpalpha (106091191).
3) (S)-3-Hydroxyhexadecanoyl-CoA <=> 3-Oxopalmitoyl-CoA. (S)-3-Hydroxyhexadecanoyl-CoA + NAD+ <=> 3-Oxopalmitoyl-CoA + NADH + H+ (R04737, EC 1.1.1.211). Catalysed by enoyl-CoA hydratase / long-chain 3-hydroxyacyl-CoA dehydrogenase: Mtpalpha.
4) 3-Oxopalmitoyl-CoA <=> Tetradecanoyl-CoA + Acetyl-CoA. Tetradecanoyl-CoA + Acetyl-CoA <=> CoA + 3-Oxopalmitoyl-CoA (R03991, EC 2.3.1.16). Catalysed by acetyl-CoA acyltransferase 2: yip2 (106081153); acetyl-CoA acyltransferase: Mtpbeta (106087305).
5) Tetradecanoyl-CoA <=> trans-Tetradec-2-enoyl-CoA. Tetradecanoyl-CoA + FAD <=> trans-Tetradec-2-enoyl-CoA + FADH2 (R03990, EC 1.3.3.6, 1.3.8.7, 1.3.8.9). Catalysed by acyl-CoA oxidase: 106083478, 106094281, 106094282; acyl-CoA dehydrogenase: Mcad; very long chain acyl-CoA dehydrogenase: Acadvl.
6) trans-Tetradec-2-enoyl-CoA <=> (S)-3-Hydroxytetradecanoyl-CoA. (S)-3-Hydroxytetradecanoyl-CoA <=> trans-Tetradec-2-enoyl-CoA + H2O (R04740, EC 4.2.1.17). Catalysed by enoyl-CoA hydratase: Echs1; enoyl-CoA hydratase / long-chain 3-hydroxyacyl-CoA dehydrogenase: Mtpalpha.
7) (S)-3-Hydroxytetradecanoyl-CoA <=> 3-Oxotetradecanoyl-CoA. (S)-3-Hydroxytetradecanoyl-CoA + NAD+ <=> 3-Oxotetradecanoyl-CoA + NADH (R04739, EC 1.1.1.211). Catalysed by enoyl-CoA hydratase / long-chain 3-hydroxyacyl-CoA dehydrogenase: Mtpalpha.
8) 3-Oxotetradecanoyl-CoA <=> Lauroyl-CoA + Acetyl-CoA. Lauroyl-CoA + Acetyl-CoA <=> CoA + 3-Oxotetradecanoyl-CoA (R03858, EC 2.3.1.16). Catalysed by acetyl-CoA acyltransferase 2: yip2; acetyl-CoA acyltransferase: Mtpbeta.
9) Lauroyl-CoA <=> 2-trans-Dodecenoyl-CoA. Lauroyl-CoA + FAD <=> 2-trans-Dodecenoyl-CoA + FADH2 (R03857, EC 1.3.3.6, 1.3.8.7). Catalysed by acyl-CoA oxidase: 106083478, 106094281, 106094282; acyl-CoA dehydrogenase: Mcad.
10) 2-trans-Dodecenoyl-CoA <=> (S)-3-Hydroxydodecanoyl-CoA. (S)-3-Hydroxydodecanoyl-CoA <=> 2-trans-Dodecenoyl-CoA + H2O (R04170, EC 4.2.1.17). Catalysed by enoyl-CoA hydratase: Echs1; enoyl-CoA hydratase / long-chain 3-hydroxyacyl-CoA dehydrogenase: Mtpalpha.
11) (S)-3-Hydroxydodecanoyl-CoA <=> 3-Oxododecanoyl-CoA. (S)-3-Hydroxydodecanoyl-CoA + NAD+ <=> 3-Oxododecanoyl-CoA + NADH + H+ (R04741, EC 1.1.1.211). Catalysed by enoyl-CoA hydratase / long-chain 3-hydroxyacyl-CoA dehydrogenase: Mtpalpha.
12) 3-Oxododecanoyl-CoA <=> Decanoyl-CoA + Acetyl-CoA. Decanoyl-CoA + Acetyl-CoA <=> CoA + 3-Oxododecanoyl-CoA (R04742, EC 2.3.1.16). Catalysed by acetyl-CoA acyltransferase 2: yip2; acetyl-CoA acyltransferase: Mtpbeta.
13) Decanoyl-CoA <=> trans-Dec-2-enoyl-CoA. Decanoyl-CoA + FAD <=> trans-Dec-2-enoyl-CoA + FADH2 (R04754, EC 1.3.3.6, 1.3.8.7). Catalysed by acyl-CoA oxidase: 106083478, 106094281, 106094282; acyl-CoA dehydrogenase: Mcad.
14) trans-Dec-2-enoyl-CoA <=> (S)-Hydroxydecanoyl-CoA. (S)-Hydroxydecanoyl-CoA <=> trans-Dec-2-enoyl-CoA + H2O (R04744, EC 4.2.1.17). Catalysed by enoyl-CoA hydratase: Echs1; enoyl-CoA hydratase / long-chain 3-hydroxyacyl-CoA dehydrogenase: Mtpalpha.
15) (S)-Hydroxydecanoyl-CoA <=> 3-Oxodecanoyl-CoA. (S)-Hydroxydecanoyl-CoA + NAD+ <=> 3-Oxodecanoyl-CoA + NADH + H+ (R04743, EC 1.1.1.211). Catalysed by enoyl-CoA hydratase / long-chain 3-hydroxyacyl-CoA dehydrogenase: Mtpalpha.
16) 3-Oxodecanoyl-CoA <=> Octanoyl-CoA + Acetyl-CoA. Octanoyl-CoA + Acetyl-CoA <=> CoA + 3-Oxodecanoyl-CoA (R03778, EC 2.3.1.16). Catalysed by acetyl-CoA acyltransferase 2: yip2; acetyl-CoA acyltransferase: Mtpbeta.
17) Octanoyl-CoA <=> trans-Oct-2-enoyl-CoA. Octanoyl-CoA + FAD <=> trans-Oct-2-enoyl-CoA + FADH2 (R03777, EC 1.3.3.6, 1.3.8.7). Catalysed by acyl-CoA oxidase: 106083478, 106094281, 106094282; acyl-CoA dehydrogenase: Mcad.
18) trans-Oct-2-enoyl-CoA <=> (S)-3-Hydroxyoctanoyl-CoA. (S)-3-Hydroxyoctanoyl-CoA <=> trans-Oct-2-enoyl-CoA + H2O (R04746, EC 4.2.1.17). Catalysed by enoyl-CoA hydratase: Echs1; enoyl-CoA hydratase / long-chain 3-hydroxyacyl-CoA dehydrogenase: Mtpalpha.
19) (S)-3-Hydroxyoctanoyl-CoA <=> 3-Oxooctanoyl-CoA. (S)-3-Hydroxyoctanoyl-CoA + NAD+ <=> 3-Oxooctanoyl-CoA + NADH + H+ (R04745, EC 1.1.1.211). Catalysed by enoyl-CoA hydratase / long-chain 3-hydroxyacyl-CoA dehydrogenase: Mtpalpha.
20) 3-Oxooctanoyl-CoA <=> Hexanoyl-CoA + Acetyl-CoA. Hexanoyl-CoA + Acetyl-CoA <=> CoA + 3-Oxooctanoyl-CoA (R04747, EC 2.3.1.16). Catalysed by acetyl-CoA acyltransferase 2: yip2; acetyl-CoA acyltransferase: Mtpbeta.
21) Hexanoyl-CoA <=> trans-Hex-2-enoyl-CoA. Hexanoyl-CoA + FAD <=> trans-Hex-2-enoyl-CoA + FADH2 (R04751, EC 1.3.3.6, 1.3.8.5, 1.3.8.7). Catalysed by acyl-CoA oxidase: 106083478, 106094281, 106094282; acyl-CoA dehydrogenase: Mcad; short-chain 2-methylacyl-CoA dehydrogenase: 106084745.
22) trans-Hex-2-enoyl-CoA <=> (S)-Hydroxyhexanoyl-CoA. (S)-Hydroxyhexanoyl-CoA <=> trans-Hex-2-enoyl-CoA + H2O (R04749, EC 4.2.1.17). Catalysed by enoyl-CoA hydratase: Echs1; enoyl-CoA hydratase / long-chain 3-hydroxyacyl-CoA dehydrogenase: Mtpalpha.
23) (S)-Hydroxyhexanoyl-CoA <=> 3-Oxohexanoyl-CoA. (S)-Hydroxyhexanoyl-CoA + NAD+ <=> 3-Oxohexanoyl-CoA + NADH + H+ (R04748, EC 1.1.1.211). Catalysed by enoyl-CoA hydratase / long-chain 3-hydroxyacyl-CoA dehydrogenase: Mtpalpha.
24) 3-Oxohexanoyl-CoA <=> Butanoyl-CoA + Acetyl-CoA. Acetyl-CoA + Butanoyl-CoA <=> CoA + 3-Oxohexanoyl-CoA (R01177, EC 2.3.1.16, 2.3.1.9). Catalysed by acetyl-CoA C-acetyltransferase: Acat2 (106084818); acetyl-CoA acyltransferase 2: yip2; acetyl-CoA acyltransferase: Mtpbeta.
25) Butanoyl-CoA <=> Crotonoyl-CoA. Butanoyl-CoA + FAD <=> FADH2 + Crotonoyl-CoA (R01175, EC 1.3.3.6, 1.3.8.7). Catalysed by acyl-CoA oxidase: 106083478, 106094281, 106094282; acyl-CoA dehydrogenase: Mcad; short-chain 2-methylacyl-CoA dehydrogenase: 106084745.
26) Crotonoyl-CoA <=> (S)-3-Hydroxybutanoyl-CoA. (S)-3-Hydroxybutanoyl-CoA <=> Crotonoyl-CoA + H2O (R03026, EC 4.2.1.17). Catalysed by enoyl-CoA hydratase: Echs1; enoyl-CoA hydratase / long-chain 3-hydroxyacyl-CoA dehydrogenase: Mtpalpha.
27) (S)-3-Hydroxybutanoyl-CoA <=> Acetoacetyl-CoA. Reaction R01975.
28) Acetoacetyl-CoA <=> Acetyl-CoA. 2 Acetyl-CoA <=> CoA + Acetoacetyl-CoA (R00238, EC 2.3.1.16, 2.3.1.9). Catalysed by acetyl-CoA C-acetyltransferase: Acat2; acetyl-CoA acyltransferase 2: yip2; acetyl-CoA acyltransferase: Mtpbeta.

[Fatty acid elongation in mitochondria (module M00085, complete in this genome)]
1) Acyl-CoA + Acetyl-CoA => 3-Oxoacyl-CoA. Acyl-CoA + Acetyl-CoA <=> CoA + 3-Oxoacyl-CoA (R00391, EC 2.3.1.16). Catalysed by acetyl-CoA acyltransferase 2: yip2; acetyl-CoA acyltransferase: Mtpbeta.
2) 3-Oxoacyl-CoA => (3S)-3-Hydroxyacyl-CoA. (3S)-3-Hydroxyacyl-CoA + NAD+ <=> 3-Oxoacyl-CoA + NADH + H+ (R01778, EC 1.1.1.211). Catalysed by enoyl-CoA hydratase / long-chain 3-hydroxyacyl-CoA dehydrogenase: Mtpalpha.
3) (3S)-3-Hydroxyacyl-CoA => trans-2,3-Dehydroacyl-CoA. (3S)-3-Hydroxyacyl-CoA <=> trans-2,3-Dehydroacyl-CoA + H2O (R02685, EC 4.2.1.17). Catalysed by enoyl-CoA hydratase: Echs1; enoyl-CoA hydratase / long-chain 3-hydroxyacyl-CoA dehydrogenase: Mtpalpha.
4) trans-2,3-Dehydroacyl-CoA => Acyl-CoA. Acyl-CoA + NADP+ <=> trans-2,3-Dehydroacyl-CoA + NADPH + H+ (R07162, EC 1.3.1.38). Catalysed by mitochondrial enoyl-[acyl-carrier protein] reductase / trans-2-enoyl-CoA reductase: 106081242.
5) From the substrate of step 1: Butanoyl-CoA + Acetyl-CoA <=> 3-Oxohexanoyl-CoA. Reaction R01177 (Acat2, yip2, Mtpbeta), as in step 24 of module M00087.
6) 3-Oxohexanoyl-CoA <=> (S)-Hydroxyhexanoyl-CoA. Reaction R04748 (Mtpalpha), as in step 23 of module M00087.
7) (S)-Hydroxyhexanoyl-CoA <=> trans-Hex-2-enoyl-CoA. Reaction R04749 (Echs1, Mtpalpha), as in step 22 of module M00087.
8) trans-Hex-2-enoyl-CoA <=> Hexanoyl-CoA. trans-Hex-2-enoyl-CoA + NADPH + H+ <=> Hexanoyl-CoA + NADP+ (R06985, EC 1.3.1.38). Catalysed by mitochondrial enoyl-[acyl-carrier protein] reductase / trans-2-enoyl-CoA reductase: 106081242.
9) Hexanoyl-CoA + Acetyl-CoA <=> 3-Oxooctanoyl-CoA. Reaction R04747 (yip2, Mtpbeta), as in step 20 of module M00087.
10) 3-Oxooctanoyl-CoA <=> (S)-3-Hydroxyoctanoyl-CoA. Reaction R04745 (Mtpalpha), as in step 19 of module M00087.
11) (S)-3-Hydroxyoctanoyl-CoA <=> trans-Oct-2-enoyl-CoA. Reaction R04746 (Echs1, Mtpalpha), as in step 18 of module M00087.
12) trans-Oct-2-enoyl-CoA <=> Octanoyl-CoA. Octanoyl-CoA + NADP+ <=> trans-Oct-2-enoyl-CoA + NADPH + H+ (R03776, EC 1.3.1.38). Catalysed by mitochondrial enoyl-[acyl-carrier protein] reductase / trans-2-enoyl-CoA reductase: 106081242.
13) Octanoyl-CoA + Acetyl-CoA <=> 3-Oxodecanoyl-CoA. Reaction R03778 (yip2, Mtpbeta), as in step 16 of module M00087.
14) 3-Oxodecanoyl-CoA <=> (S)-Hydroxydecanoyl-CoA. Reaction R04743 (Mtpalpha), as in step 15 of module M00087.
15) (S)-Hydroxydecanoyl-CoA <=> trans-Dec-2-enoyl-CoA. Reaction R04744 (Echs1, Mtpalpha), as in step 14 of module M00087.
16) trans-Dec-2-enoyl-CoA <=> Decanoyl-CoA. Decanoyl-CoA + NADP+ <=> trans-Dec-2-enoyl-CoA + NADPH + H+ (R04753, EC 1.3.1.38). Catalysed by mitochondrial enoyl-[acyl-carrier protein] reductase / trans-2-enoyl-CoA reductase: 106081242.
17) Decanoyl-CoA + Acetyl-CoA <=> 3-Oxododecanoyl-CoA. Reaction R04742 (yip2, Mtpbeta), as in step 12 of module M00087.
18) 3-Oxododecanoyl-CoA <=> (S)-3-Hydroxydodecanoyl-CoA. Reaction R04741 (Mtpalpha), as in step 11 of module M00087.
19) (S)-3-Hydroxydodecanoyl-CoA <=> 2-trans-Dodecenoyl-CoA. Reaction R04170 (Echs1, Mtpalpha), as in step 10 of module M00087.
20) 2-trans-Dodecenoyl-CoA <=> Lauroyl-CoA. Lauroyl-CoA + NADP+ <=> 2-trans-Dodecenoyl-CoA + NADPH + H+ (R03856, EC 1.3.1.38). Catalysed by mitochondrial enoyl-[acyl-carrier protein] reductase / trans-2-enoyl-CoA reductase: 106081242.
21) Lauroyl-CoA + Acetyl-CoA <=> 3-Oxotetradecanoyl-CoA. Reaction R03858 (yip2, Mtpbeta), as in step 8 of module M00087.
22) 3-Oxotetradecanoyl-CoA <=> (S)-3-Hydroxytetradecanoyl-CoA. Reaction R04739 (Mtpalpha), as in step 7 of module M00087.
23) (S)-3-Hydroxytetradecanoyl-CoA <=> trans-Tetradec-2-enoyl-CoA. Reaction R04740 (Echs1, Mtpalpha), as in step 6 of module M00087.
24) trans-Tetradec-2-enoyl-CoA <=> Tetradecanoyl-CoA. Tetradecanoyl-CoA + NADP+ <=> trans-Tetradec-2-enoyl-CoA + NADPH + H+ (R03989, EC 1.3.1.38). Catalysed by mitochondrial enoyl-[acyl-carrier protein] reductase / trans-2-enoyl-CoA reductase: 106081242.
25) Tetradecanoyl-CoA + Acetyl-CoA <=> 3-Oxopalmitoyl-CoA. Reaction R03991 (yip2, Mtpbeta), as in step 4 of module M00087.
26) 3-Oxopalmitoyl-CoA <=> (S)-3-Hydroxyhexadecanoyl-CoA. Reaction R04737 (Mtpalpha), as in step 3 of module M00087.
27) (S)-3-Hydroxyhexadecanoyl-CoA <=> trans-Hexadec-2-enoyl-CoA. Reaction R04738 (Echs1, Mtpalpha), as in step 2 of module M00087.
28) trans-Hexadec-2-enoyl-CoA <=> Palmitoyl-CoA. Palmitoyl-CoA + NADP+ <=> trans-Hexadec-2-enoyl-CoA + NADPH + H+ (R01278, EC 1.3.1.38). Catalysed by mitochondrial enoyl-[acyl-carrier protein] reductase / trans-2-enoyl-CoA reductase: 106081242.

[N-glycan precursor biosynthesis (module M00055, complete in this genome)]
1) Dolichyl phosphate <=> N-Acetyl-D-glucosaminyldiphosphodolichol. UDP-N-acetyl-alpha-D-glucosamine + Dolichyl phosphate <=> UMP + N-Acetyl-D-glucosaminyldiphosphodolichol (R05969, EC 2.7.8.15). Catalysed by UDP-N-acetylglucosamine--dolichyl-phosphate N-acetylglucosaminephosphotransferase: Alg7 (106084087).
2) N-Acetyl-D-glucosaminyldiphosphodolichol <=> N,N'-Chitobiosyldiphosphodolichol. UDP-N-acetyl-D-glucosamine + N-Acetyl-D-glucosaminyldiphosphodolichol <=> UDP + N,N'-Chitobiosyldiphosphodolichol (R05970, EC 2.4.1.141). Catalysed by beta-1,4-N-acetylglucosaminyltransferase: Alg13 (106084160); beta-1,4-N-acetylglucosaminyltransferase: Alg14 (106085033).
3) N,N'-Chitobiosyldiphosphodolichol <=> (GlcNAc)2 (Man)1 (PP-Dol)1. GDP-D-mannose + N,N'-Chitobiosyldiphosphodolichol <=> GDP + G00003 (R05972, EC 2.4.1.142). Catalysed by beta-1,4-mannosyltransferase: Alg1 (106081613).
4) (GlcNAc)2 (Man)1 (PP-Dol)1 <=> (GlcNAc)2 (Man)2 (PP-Dol)1. GDP-D-mannose + G00003 <=> GDP + G00004 (R05973, EC 2.4.1.132). Catalysed by alpha-1,3/alpha-1,6-mannosyltransferase: Alg2 (106090784).
5) (GlcNAc)2 (Man)2 (PP-Dol)1 <=> (GlcNAc)2 (Man)3 (PP-Dol)1. GDP-D-mannose + G00004 <=> GDP + G00005 (R06238, EC 2.4.1.257). Catalysed by alpha-1,3/alpha-1,6-mannosyltransferase: Alg2.
6) (GlcNAc)2 (Man)3 (PP-Dol)1 <=> (GlcNAc)2 (Man)4 (PP-Dol)1. G00005 + GDP-D-mannose <=> G10526 + GDP (R06127, EC 2.4.1.131). Catalysed by alpha-1,2-mannosyltransferase: Alg11 (106088058).
7) (GlcNAc)2 (Man)4 (PP-Dol)1 <=> (GlcNAc)2 (Man)5 (PP-Dol)1. G10526 + GDP-D-mannose <=> G00006 + GDP (R06128, EC 2.4.1.131). Catalysed by alpha-1,2-mannosyltransferase: Alg11.
8) (GlcNAc)2 (Man)5 (PP-Dol)1 <=> (GlcNAc)2 (Man)6 (PP-Dol)1. Dolichyl phosphate D-mannose + G00006 <=> Dolichyl phosphate + G10595 (R06258, EC 2.4.1.258). Catalysed by alpha-1,3-mannosyltransferase: Alg3 (106087967).
9) (GlcNAc)2 (Man)6 (PP-Dol)1 <=> (GlcNAc)2 (Man)7 (PP-Dol)1. Dolichyl phosphate D-mannose + G10595 <=> Dolichyl phosphate + G10596 (R06259, EC 2.4.1.259). Catalysed by alpha-1,2-mannosyltransferase: Alg9 (106080401).
10) (GlcNAc)2 (Man)7 (PP-Dol)1 <=> (GlcNAc)2 (Man)8 (PP-Dol)1. Dolichyl phosphate D-mannose + G10596 <=> Dolichyl phosphate + G10597 (R06260, EC 2.4.1.260). Catalysed by alpha-1,6-mannosyltransferase: Alg12 (106093557).
11) (GlcNAc)2 (Man)8 (PP-Dol)1 <=> (GlcNAc)2 (Man)9 (PP-Dol)1. Dolichyl phosphate D-mannose + G10597 <=> Dolichyl phosphate + G00007 (R06261, EC 2.4.1.261). Catalysed by alpha-1,2-mannosyltransferase: Alg9.
12) From the substrate of step 1: Dolichyl phosphate <=> Dolichyl beta-D-glucosyl phosphate. UDP-glucose + Dolichyl phosphate <=> UDP + Dolichyl beta-D-glucosyl phosphate (R01005, EC 2.4.1.117). Catalysed by dolichyl-phosphate beta-glucosyltransferase: wol (106085985).
13) Dolichyl beta-D-glucosyl phosphate + (GlcNAc)2 (Man)9 (PP-Dol)1 <=> (Glc)1 (GlcNAc)2 (Man)9 (PP-Dol)1. Dolichyl D-glucosyl phosphate + G00007 <=> Dolichyl phosphate + G10598 (R06262, EC 2.4.1.267). Catalysed by alpha-1,3-glucosyltransferase: gny (106096002).
14) (Glc)1 (GlcNAc)2 (Man)9 (PP-Dol)1 <=> (Glc)2 (GlcNAc)2 (Man)9 (PP-Dol)1. Dolichyl D-glucosyl phosphate + G10598 <=> Dolichyl phosphate + G10599 (R06263, EC 2.4.1.265). Catalysed by alpha-1,3-glucosyltransferase: xit (106082030).
15) (Glc)2 (GlcNAc)2 (Man)9 (PP-Dol)1 <=> (Glc)3 (GlcNAc)2 (Man)9 (PP-Dol)1. Dolichyl D-glucosyl phosphate + G10599 <=> Dolichyl phosphate + G00008 (R06264, EC 2.4.1.256). Catalysed by alpha-1,2-glucosyltransferase: Alg10 (106090279).

[Glycolysis (Embden-Meyerhof pathway), glucose => pyruvate (module M00001, complete in this genome)]
1) alpha-D-Glucose <=> alpha-D-Glucose 6-phosphate. ATP + alpha-D-Glucose <=> ADP + alpha-D-Glucose 6-phosphate (R01786, EC 2.7.1.1). Catalysed by hexokinase: 106086660, Hex-A (106087334), 106089125. Alternatively: alpha-D-Glucose + ADP <=> alpha-D-Glucose 6-phosphate + AMP (R09085, EC 2.7.1.147). Catalysed by ADP-dependent glucokinase: 106093596.
2) alpha-D-Glucose 6-phosphate <=> D-Fructose 6-phosphate (R13199, EC 5.3.1.9). Catalysed by glucose-6-phosphate isomerase: Pgi (106095064).
3) D-Fructose 6-phosphate <=> D-Fructose 1,6-bisphosphate. ATP + D-Fructose 6-phosphate <=> ADP + D-Fructose 1,6-bisphosphate (R00756, EC 2.7.1.11). Catalysed by 6-phosphofructokinase 1: Pfk (106091046).
4) D-Fructose 1,6-bisphosphate <=> Glycerone phosphate + D-Glyceraldehyde 3-phosphate (R01068, EC 4.1.2.13). Catalysed by fructose-bisphosphate aldolase, class I: Ald1 (106087935).
5) Glycerone phosphate <=> D-Glyceraldehyde 3-phosphate. D-Glyceraldehyde 3-phosphate <=> Glycerone phosphate (R01015, EC 5.3.1.1). Catalysed by triosephosphate isomerase (TIM): Tpi (106086799).
6) D-Glyceraldehyde 3-phosphate <=> 3-Phospho-D-glyceroyl phosphate. D-Glyceraldehyde 3-phosphate + Orthophosphate + NAD+ <=> 3-Phospho-D-glyceroyl phosphate + NADH + H+ (R01061, EC 1.2.1.12). Catalysed by glyceraldehyde 3-phosphate dehydrogenase (phosphorylating): Gapdh2 (106083225), 106095233.
7) 3-Phospho-D-glyceroyl phosphate <=> 3-Phospho-D-glycerate. ATP + 3-Phospho-D-glycerate <=> ADP + 3-Phospho-D-glyceroyl phosphate (R01512, EC 2.7.2.3). Catalysed by phosphoglycerate kinase: Pgk (106086576).
8) 3-Phospho-D-glycerate <=> 2-Phospho-D-glycerate. 2-Phospho-D-glycerate <=> 3-Phospho-D-glycerate (R01518, EC 5.4.2.11). Catalysed by 2,3-bisphosphoglycerate-dependent phosphoglycerate mutase: 106081867, 106083815.
9) 2-Phospho-D-glycerate <=> Phosphoenolpyruvate. 2-Phospho-D-glycerate <=> Phosphoenolpyruvate + H2O (R00658, EC 4.2.1.11). Catalysed by enolase 1/2/3: Eno (106081708).
10) Phosphoenolpyruvate <=> Pyruvate. ATP + Pyruvate <=> ADP + Phosphoenolpyruvate (R00200, EC 2.7.1.40). Catalysed by pyruvate kinase: 106084899, 106087041, 106087314, 106093961.

[De novo purine biosynthesis, PRPP + glutamine => IMP (module M00048, complete in this genome)]
1) 5-Phospho-alpha-D-ribose 1-diphosphate + L-Glutamine <=> 5-Phosphoribosylamine. 5-Phosphoribosylamine + Diphosphate + L-Glutamate <=> L-Glutamine + 5-Phospho-alpha-D-ribose 1-diphosphate + H2O (R01072, EC 2.4.2.14). Catalysed by amidophosphoribosyltransferase: 106088156, 106095147.
2) 5-Phosphoribosylamine <=> 5'-Phosphoribosylglycinamide. ATP + 5-Phosphoribosylamine + Glycine <=> ADP + Orthophosphate + 5'-Phosphoribosylglycinamide (R04144, EC 6.3.4.13). Catalysed by phosphoribosylamine--glycine ligase / phosphoribosylglycinamide formyltransferase / phosphoribosylformylglycinamidine cyclo-ligase: Gart (106085952).
3) 5'-Phosphoribosylglycinamide <=> 5'-Phosphoribosyl-N-formylglycinamide. 10-Formyltetrahydrofolate + 5'-Phosphoribosylglycinamide <=> Tetrahydrofolate + 5'-Phosphoribosyl-N-formylglycinamide (R04325, EC 2.1.2.2). Catalysed by phosphoribosylamine--glycine ligase / phosphoribosylglycinamide formyltransferase / phosphoribosylformylglycinamidine cyclo-ligase: Gart.
4) 5'-Phosphoribosyl-N-formylglycinamide <=> 2-(Formamido)-N1-(5'-phosphoribosyl)acetamidine. ATP + 5'-Phosphoribosyl-N-formylglycinamide + L-Glutamine + H2O <=> ADP + Orthophosphate + 2-(Formamido)-N1-(5'-phosphoribosyl)acetamidine + L-Glutamate (R04463, EC 6.3.5.3). Catalysed by phosphoribosylformylglycinamidine synthase: Pfas (106089380).
5) 2-(Formamido)-N1-(5'-phosphoribosyl)acetamidine <=> Aminoimidazole ribotide. ATP + 2-(Formamido)-N1-(5'-phosphoribosyl)acetamidine <=> ADP + Orthophosphate + Aminoimidazole ribotide (R04208, EC 6.3.3.1). Catalysed by phosphoribosylamine--glycine ligase / phosphoribosylglycinamide formyltransferase / phosphoribosylformylglycinamidine cyclo-ligase: Gart.
6) Aminoimidazole ribotide <=> 5-Carboxyamino-1-(5-phospho-D-ribosyl)imidazole. Reaction R07404.
7) 5-Carboxyamino-1-(5-phospho-D-ribosyl)imidazole <=> 1-(5-Phospho-D-ribosyl)-5-amino-4-imidazolecarboxylate. Reaction R07405.
Alternative to steps 6-7: Aminoimidazole ribotide <=> 1-(5-Phospho-D-ribosyl)-5-amino-4-imidazolecarboxylate. 1-(5-Phospho-D-ribosyl)-5-amino-4-imidazolecarboxylate <=> Aminoimidazole ribotide + CO2 (R04209, EC 4.1.1.21). Catalysed by phosphoribosylaminoimidazole carboxylase / phosphoribosylaminoimidazole-succinocarboxamide synthase: Paics (106092606).
8) 1-(5-Phospho-D-ribosyl)-5-amino-4-imidazolecarboxylate <=> 1-(5'-Phosphoribosyl)-5-amino-4-(N-succinocarboxamide)-imidazole. ATP + 1-(5-Phospho-D-ribosyl)-5-amino-4-imidazolecarboxylate + L-Aspartate <=> ADP + Orthophosphate + 1-(5'-Phosphoribosyl)-5-amino-4-(N-succinocarboxamide)-imidazole (R04591, EC 6.3.2.6). Catalysed by phosphoribosylaminoimidazole carboxylase / phosphoribosylaminoimidazole-succinocarboxamide synthase: Paics.
9) 1-(5'-Phosphoribosyl)-5-amino-4-(N-succinocarboxamide)-imidazole <=> 1-(5'-Phosphoribosyl)-5-amino-4-imidazolecarboxamide. 1-(5'-Phosphoribosyl)-5-amino-4-(N-succinocarboxamide)-imidazole <=> Fumarate + 1-(5'-Phosphoribosyl)-5-amino-4-imidazolecarboxamide (R04559, EC 4.3.2.2). Catalysed by adenylosuccinate lyase: Adsl (106082184).
10) 1-(5'-Phosphoribosyl)-5-amino-4-imidazolecarboxamide <=> 1-(5'-Phosphoribosyl)-5-formamido-4-imidazolecarboxamide. 10-Formyltetrahydrofolate + 1-(5'-Phosphoribosyl)-5-amino-4-imidazolecarboxamide <=> Tetrahydrofolate + 1-(5'-Phosphoribosyl)-5-formamido-4-imidazolecarboxamide (R04560, EC 2.1.2.3). Catalysed by phosphoribosylaminoimidazolecarboxamide formyltransferase / IMP cyclohydrolase: 106089159.
11) 1-(5'-Phosphoribosyl)-5-formamido-4-imidazolecarboxamide <=> IMP. IMP + H2O <=> 1-(5'-Phosphoribosyl)-5-formamido-4-imidazolecarboxamide (R01127, EC 3.5.4.10). Catalysed by phosphoribosylaminoimidazolecarboxamide formyltransferase / IMP cyclohydrolase: 106089159.

[Methionine salvage pathway (module M00034, complete in this genome)]
1) L-Methionine <=> S-Adenosyl-L-methionine. Orthophosphate + Diphosphate + S-Adenosyl-L-methionine <=> ATP + L-Methionine + H2O (R00177, EC 2.5.1.6). Catalysed by S-adenosylmethionine synthetase: Sam-S (106084809).
2) S-Adenosyl-L-methionine <=> S-Adenosylmethioninamine. S-Adenosyl-L-methionine + H+ <=> S-Adenosylmethioninamine + CO2 (R00178, EC 4.1.1.50). Catalysed by S-adenosylmethionine decarboxylase: SamDC (106082903).
3) S-Adenosylmethioninamine <=> 5'-Methylthioadenosine. S-Adenosylmethioninamine + Putrescine <=> 5'-Methylthioadenosine + Spermidine (R01920, EC 2.5.1.16). Catalysed by spermidine synthase: SpdS (106093402).
4) 5'-Methylthioadenosine <=> 5-Methylthio-D-ribose. Reaction R01401.
5) 5-Methylthio-D-ribose <=> S-Methyl-5-thio-D-ribose 1-phosphate. Reaction R04143.
Alternative to steps 4-5: 5'-Methylthioadenosine <=> S-Methyl-5-thio-D-ribose 1-phosphate. 5'-Methylthioadenosine + Orthophosphate <=> Adenine + S-Methyl-5-thio-D-ribose 1-phosphate (R01402, EC 2.4.2.28). Catalysed by 5'-methylthioadenosine phosphorylase: 106090023.
